A KEGG organism pathway
Organism: Trinickia caryophylli (Prokaryotes > Bacteria > Betaproteobacteria > Trinickia)
Derived from the reference map by orthology, which does not show that the pathway is active here.

[Reaction sequence 1]
1) Sulfate => Adenylyl sulfate. ATP + Sulfate <=> Diphosphate + Adenylyl sulfate (R00529, EC 2.7.7.4). Catalysed by sulfate adenylyltransferase subunit 1: U0034_10240, U0034_14305; sulfate adenylyltransferase subunit 2: cysD (U0034_10235), cysD (U0034_14300).
2) Adenylyl sulfate => 3'-Phosphoadenylyl sulfate. ATP + Adenylyl sulfate <=> ADP + 3'-Phosphoadenylyl sulfate (R00509, EC 2.7.1.25). Catalysed by adenylylsulfate kinase: cysC (U0034_05050), cysC (U0034_10215), cysC (U0034_27710).
3) 3'-Phosphoadenylyl sulfate => Sulfite. Thioredoxin + 3'-Phosphoadenylyl sulfate <=> Thioredoxin disulfide + Sulfite + Adenosine 3',5'-bisphosphate (R02021, EC 1.8.4.8). Catalysed by phosphoadenosine phosphosulfate reductase: U0034_14295.
4) Sulfite => Hydrogen sulfide. Hydrogen sulfide + 3 NADP+ + 3 H2O <=> Sulfite + 3 NADPH + 3 H+ (R00858, EC 1.8.1.2). Catalysed by sulfite reductase (NADPH) hemoprotein beta-component: U0034_14285.

This pathway is Sulfur cycle - Trinickia caryophylli.
KEGG pathway tcar01320
Class: Pathway map
